# Phospholipid Biosynthesis CL(10:0/14:0/10:0/14:0) (SMP0551743)

Organism: Bacteroides graminisolvens DSM 19988 = JCM 15093
Category: Metabolite Pathway / Metabolic
Propagated by homology from SMP0001762

## Summary
Phospholipids are membrane components in E. coli. The major phospholipids of E. coli are phosphatidylethanolamine, phosphatidylglycerol, and cardiolipin. All phospholipids contain sn-glycerol-3-phosphate esterified with fatty acids at the sn-1 and sn-2 positions. The reaction starts from a glycerone phosphate (dihydroxyacetone phosphate) produced in glycolysis. The glycerone phosphate is transformed into an sn-glycerol 3-phosphate (glycerol 3 phosphate) by NADPH-driven glycerol-3-phosphate dehydrogenase. sn-Glycerol 3-phosphate is transformed to a 1-acyl-sn-glycerol 3-phosphate (lysophosphatidic acid). This can be achieved by an sn-glycerol-3-phosphate acyltransferase that interacts either with a long-chain acyl-CoA or with an acyl-[acp]. The 1-acyl-sn-glycerol 3-phosphate is transformed into a 1,2-diacyl-sn-glycerol 3-phosphate (phosphatidic acid) through a 1-acylglycerol-3-phosphate O-acyltransferase. This compound is then converted into a CPD-diacylglycerol through a CTP phosphatidate cytididyltransferase. CPD-diacylglycerol can be transformed either into an L-1-phosphatidylserine or an L-1-phosphatidylglycerol-phosphate through a phosphatidylserine synthase or a phosphatidylglycerophosphate synthase, respectively. The L-1-phosphatidylserine transforms into L-1-phosphatidylethanolamine through a phosphatidylserine decarboxylase. On the other hand, L-1-phosphatidylglycerol-phosphate gets transformed into an L-1-phosphatidyl-glycerol through a phosphatidylglycerophosphatase. These 2 products combine to produce a cardiolipin and an ethanolamine. The L-1 phosphatidyl-glycerol can also interact with cardiolipin synthase resulting in a glycerol and a cardiolipin.